# Cardiolipin Biosynthesis CL(22:6(4Z,7Z,10Z,13Z,16Z,19Z)/18:0/20:3(11Z,14Z,17Z)/22:6(4Z,7Z,10Z,13Z,16Z,19Z)) (SMP0239356)

Organism: Homo sapiens
Category: Metabolite Pathway / Metabolic

## Reactions among these elements
1. Dihydroxyacetone phosphate + NADH => Glycerol 3-phosphate + NAD; enzyme: Glycerol-3-phosphate dehydrogenase [NAD(+)], cytoplasmic (GPD1)
2. Docosahexaenoyl-CoA + Glycerol 3-phosphate => Coenzyme A + LysoPA(22:6(4Z,7Z,10Z,13Z,16Z,19Z)/0:0); enzyme: Glycerol-3-phosphate acyltransferase (GPAM)
3. LysoPA(22:6(4Z,7Z,10Z,13Z,16Z,19Z)/0:0) + Stearoyl-CoA => PA(22:6(4Z,7Z,10Z,13Z,16Z,19Z)/18:0) + Coenzyme A; enzyme: 1-Acyl-sn-glycerol-3-phosphate acyltransferase epsilon (AGPAT5)
4. Cytidine triphosphate + PA(22:6(4Z,7Z,10Z,13Z,16Z,19Z)/18:0) => Pyrophosphate + CDP-DG(22:6(4Z,7Z,10Z,13Z,16Z,19Z)/18:0); enzyme: Phosphatidate cytidylyltransferase 2 (CDS2)
5. CDP-DG(22:6(4Z,7Z,10Z,13Z,16Z,19Z)/18:0) + Glycerol 3-phosphate => PGP(22:6(4Z,7Z,10Z,13Z,16Z,19Z)/18:0) + Cytidine monophosphate; enzyme: CDP-diacylglycerol--glycerol-3-phosphate 3-phosphatidyltransferase, mitochondrial (PGS1)

## Proteins
Glycerol-3-phosphate dehydrogenase [NAD(+)], cytoplasmic (GPD1, P21695); 1-Acyl-sn-glycerol-3-phosphate acyltransferase epsilon (AGPAT5, Q9NUQ2); Phosphatidate cytidylyltransferase 2 (CDS2, O95674); CDP-diacylglycerol--glycerol-3-phosphate 3-phosphatidyltransferase, mitochondrial (PGS1, Q32NB8); Phosphatidylglycerophosphatase and protein-tyrosine phosphatase 1 (PTPMT1, Q8WUK0); Cardiolipin synthase (CRLS1, Q9UJA2); Glycerol-3-phosphate acyltransferase

## Genes in the diagram
GPAM

## Metabolites
CDP-DG(22:6(4Z,7Z,10Z,13Z,16Z,19Z)/18:0); Coenzyme A; Cytidine monophosphate; Cytidine triphosphate; Dihydroxyacetone phosphate; Docosahexaenoyl-CoA; Glycerol 3-phosphate; Hydrogen Ion; LysoPA(22:6(4Z,7Z,10Z,13Z,16Z,19Z)/0:0); NAD; NADH; PA(22:6(4Z,7Z,10Z,13Z,16Z,19Z)/18:0); PG(16:0/16:0); PGP(22:6(4Z,7Z,10Z,13Z,16Z,19Z)/18:0); Phosphate; Pyrophosphate; Stearoyl-CoA; Water

## Summary
Cardiolipin (CL) is an important component of the inner mitochondrial membrane where it constitutes about 20% of the total lipid composition. It is essential for the optimal function of numerous enzymes that are involved in mitochondrial energy metabolism (Wikipedia). Cardiolipin biosynthesis occurs mainly in the mitochondria, but there also exists an alternative synthesis route for CDP-diacylglycerol that takes place in the endoplasmic reticulum. This second route may supplement this pathway. All membrane-localized enzymes are coloured dark green in the image. First, dihydroxyacetone phosphate (or glycerone phosphate) from glycolysis is used by the cytosolic enzyme glycerol-3-phosphate dehydrogenase [NAD(+)] to synthesize sn-glycerol 3-phosphate. Second, the mitochondrial outer membrane enzyme glycerol-3-phosphate acyltransferase esterifies an acyl-group to the sn-1 position of sn-glycerol 3-phosphate to form 1-acyl-sn-glycerol 3-phosphate (lysophosphatidic acid or LPA). Third, the enzyme 1-acyl-sn-glycerol-3-phosphate acyltransferase converts LPA into phosphatidic acid (PA or 1,2-diacyl-sn-glycerol 3-phosphate) by esterifying an acyl-group to the sn-2 position of the glycerol backbone. PA is then transferred to the inner mitochondrial membrane to continue cardiolipin synthesis. Fourth, magnesium-dependent phosphatidate cytidylyltransferase catalyzes the conversion of PA into CDP-diacylglycerol. Fifth, CDP-diacylglycerol--glycerol-3-phosphate 3-phosphatidyltransferase synthesizes phosphatidylglycerophosphate (PGP). Sixth, phosphatidylglycerophosphatase and protein-tyrosine phosphatase dephosphorylates PGP to form phosphatidylglycerol (PG). Last, cardiolipin synthase catalyzes the synthesis of cardiolipin by transferring a phosphatidyl group from a second CDP-diacylglycerol to PG. It requires a divalent metal cation cofactor.

## References
PMID 16678169, PMID 21173190, PMID 22409430, PMID 18238778, PMID 16460752, PMID 24549054, PMID 7772607, PMID 14702039, PMID 17974005